One subsystem of KBase model GCF_000767615.3, a genome-scale metabolic model of Pandoraea pnomenusa: 11 reactions and 14 genes.
The model file names no subsystems; reactions are grouped by the subsystem or pathway that their identifiers have in BiGG, VMH, KEGG or MetaCyc, so a group may be only a fragment of its pathway.

1. (S)-malate:NAD+ oxidoreductase, EC 1.1.1.299, 1.1.1.37
   NAD + L-Malate <-> NADH + Oxaloacetate + H+  (cytosol)
   Genes: LV28_RS39025

2. acetyl-CoA:oxaloacetate C-acetyltransferase (thioester-hydrolysing), EC 2.3.3.1, 2.3.3.16, 2.3.3.3
   H2O + Acetyl-CoA + Oxaloacetate -> CoA + H+ + Citrate  (cytosol)
   Genes: LV28_RS41295 and LV28_RS38990 and LV28_RS36430

3. citrate hydro-lyase (cis-aconitate-forming), EC 4.2.1.3, 4.2.1.4
   Citrate <-> H2O + cis-Aconitate  (cytosol)
   Genes: LV28_RS33345 or LV28_RS39035

4. isocitrate hydro-lyase (cis-aconitate-forming), EC 4.2.1.3
   Isocitrate <-> H2O + cis-Aconitate  (cytosol)
   Genes: LV28_RS33345 or LV28_RS39035

5. Succinate:CoA ligase (ADP-forming), EC 6.2.1.5
   ATP + CoA + Succinate <-> ADP + Phosphate + Succinyl-CoA  (cytosol)
   Genes: LV28_RS27865 and LV28_RS27870

6. succinyl-CoA:enzyme N6-(dihydrolipoyl)lysine S-succinyltransferase, EC 2.3.1.61
   Succinyl-CoA + Dihydrolipoamide <-> CoA + S-Succinyldihydrolipoamide  (cytosol)
   Genes: LV28_RS34200

7. 3-Carboxy-1-hydroxypropyl-ThPP:lipoamde, EC 1.2.4.2
   Lipoamide + 3-Carboxy-1-hydroxypropyl-ThPP <-> TPP + S-Succinyldihydrolipoamide  (cytosol)
   Genes: LV28_RS34195

8. 2-Oxoglutarate:Thiamin diphosphate 2-oxidoreductase(decarboxylating, EC 1.2.4.2
   2-Oxoglutarate + TPP + H+ -> CO2 + 3-Carboxy-1-hydroxypropyl-ThPP  (cytosol)
   Genes: LV28_RS34195

9. (S)-malate hydro-lyase (fumarate-forming), EC 4.2.1.2
   L-Malate <-> H2O + Fumarate  (cytosol)
   Genes: LV28_RS43925 or LV28_RS24050

10. Isocitrate:NADP+ oxidoreductase (decarboxylating), EC 1.1.1.42
   NADP + Isocitrate <-> NADPH + H+ + Oxalosuccinate  (cytosol)
   Genes: LV28_RS29425 and LV28_RS32010

11. oxalosuccinate carboxy-lyase (2-oxoglutarate-forming), EC 1.1.1.42, 4.1.1.-
   H+ + Oxalosuccinate -> CO2 + 2-Oxoglutarate  (cytosol)
   Genes: LV28_RS29425 and LV28_RS32010

Subsystem: Citrate cycle (TCA cycle)